Bacteria_sp_5 (MetabioinfomicsLab/Sanguineti_2025_code): seed.pwy76
Organism: an organism or community that the file does not name
6 reactions and 2 genes.

1. Pyruvaldehyde:NAD+ oxidoreductase (rxn00149_c0), EC 1.2.1.22
   H2O + NAD + 2-Oxopropanal -> 2 H+ + Pyruvate + NADH  (cytosol)
   Genes: mca_mca_bin_89263_contig_118634_1322_3

2. 2,5-dioxopentanoate:NADP+ 5-oxidoreductase (rxn00196_c0), EC 1.2.1.26
   H2O + NADP + 2,5-Dioxopentanoate <-> 2 H+ + NADPH + 2-Oxoglutarate  (cytosol)
   Genes: mca_mca_bin_89263_contig_118634_1313_3

3. 3-aminopropanal:NAD+ oxidoreductase (rxn00653_c0), EC 1.2.1.19, 1.5.1.35
   2 H+ + NADH + beta-Alanine <-> H2O + NAD + 3-Aminopropanal  (cytosol)
   Genes: mca_mca_bin_89263_contig_118634_1313_3

4. (S)-lactaldehyde:NAD+ oxidoreductase (rxn01053_c0), EC 1.2.1.22
   H2O + NAD + L-Lactaldehyde -> 2 H+ + NADH + L-Lactate  (cytosol)
   Genes: mca_mca_bin_89263_contig_118634_1322_3

5. 4-aminobutanal:NAD+ 1-oxidoreductase (rxn01851_c0), EC 1.2.1.19, 1.5.1.35
   H2O + NAD + 4-Aminobutanal -> 2 H+ + NADH + GABA  (cytosol)
   Genes: mca_mca_bin_89263_contig_118634_1313_3

6. 4-Trimethylammoniobutanal:NAD+ 1-oxidoreductase (rxn02350_c0), EC 1.2.1.47
   H2O + NAD + 4-Trimethylammoniobutanal <-> 2 H+ + NADH + gamma-butyrobetaine  (cytosol)
   Genes: mca_mca_bin_89263_contig_118634_1313_3